Lactobacillus brevis subsp gravesensis ATCC 27305 (princebaban11-AxcGod/Cognibiota_Insilico): Transport
Organism: Levilactobacillus brevis
69 reactions and 120 genes.
The model file names no subsystems; reactions are grouped by the subsystem or pathway that their identifiers have in BiGG, VMH, KEGG or MetaCyc, so a group may be only a fragment of its pathway.

- D-alanine [extracellular] + H+ [extracellular] <=> D-alanine [cytosol] + H+ [cytosol]. D-Alanine Transport via Proton Symport, encoded by 525310.3.peg.1272 or 525310.3.peg.1272 or 525310.3.peg.2102 or 525310.3.peg.2102 or 525310.3.peg.2473 or 525310.3.peg.2473 or 525310.3.peg.267 or 525310.3.peg.267 or 525310.3.peg.758 or 525310.3.peg.758 or 525310.3.peg.796 or 525310.3.peg.796.
- D-Mannose [extracellular] + Phosphoenolpyruvate [cytosol] => D-Mannose 6-phosphate [cytosol] + Pyruvate [cytosol]. D-mannose transport via PEP:Pyr PTS, encoded by (525310.3.peg.1892 and 525310.3.peg.1893 and 525310.3.peg.2606 and 525310.3.peg.2607 and 525310.3.peg.2608) or (525310.3.peg.1893 and 525310.3.peg.2605 and 525310.3.peg.2606 and 525310.3.peg.2607 and 525310.3.peg.2608 and 525310.3.peg.625).
- ATP-energy [cytosol] + H2O [cytosol] + Putrescine [extracellular] => ADP [cytosol] + H+ [cytosol] + phosphate [cytosol] + Putrescine [cytosol]. Putrescine-ABC transport (EC 3.6.3.31), encoded by (525310.3.peg.1541 and 525310.3.peg.1542 and 525310.3.peg.1543 and 525310.3.peg.1544) or (525310.3.peg.1632 and 525310.3.peg.1634 and 525310.3.peg.1635 and 525310.3.peg.1636) or 525310.3.peg.337.
- ATP-energy [cytosol] + H2O [cytosol] + Spermidine [extracellular] => ADP [cytosol] + H+ [cytosol] + phosphate [cytosol] + Spermidine [cytosol]. Spermidine transport via ABC system (EC 3.6.3.31), encoded by (525310.3.peg.1541 and 525310.3.peg.1542 and 525310.3.peg.1543 and 525310.3.peg.1544) or (525310.3.peg.1632 and 525310.3.peg.1634 and 525310.3.peg.1635 and 525310.3.peg.1636) or 525310.3.peg.337.
- Phosphoenolpyruvate [cytosol] + Sucrose [extracellular] => Pyruvate [cytosol] + Sucrose 6-phosphate [cytosol]. Sucrose transport via PEP:Pyr PTS, encoded by (525310.3.peg.1892 and 525310.3.peg.1893 and 525310.3.peg.1965) or (525310.3.peg.1893 and 525310.3.peg.1965 and 525310.3.peg.625).
- L-arabinose [extracellular] + ATP-energy [cytosol] + H2O [cytosol] => ADP [cytosol] + L-arabinose [cytosol] + H+ [cytosol] + phosphate [cytosol]. L-arabinose transport via ABC system (EC 3.6.3.17), no gene assigned.
- L-arabinose [extracellular] + H+ [extracellular] <=> L-arabinose [cytosol] + H+ [cytosol]. L-arabinose transport via proton symport, encoded by 525310.3.peg.1260.
- ATP-energy [cytosol] + D-glucose [extracellular] + H2O [cytosol] => ADP [cytosol] + D-glucose [cytosol] + H+ [cytosol] + phosphate [cytosol]. D-glucose transport via ABC system (EC 3.6.3.17), no gene assigned.
- ATP-energy [cytosol] + H2O [cytosol] + Maltose [extracellular] => ADP [cytosol] + H+ [cytosol] + Maltose [cytosol] + phosphate [cytosol]. Maltose transport via ABC system (EC 3.6.3.19), no gene assigned.
- H+ [extracellular] + Mn2+ [extracellular] => H+ [cytosol] + Mn2+ [cytosol]. Manganese transport in via proton symport, encoded by 525310.3.peg.1248 or 525310.3.peg.204 or 525310.3.peg.2633 or (525310.3.peg.883 and 525310.3.peg.886).
- ATP-energy [cytosol] + H2O [cytosol] + phosphate [extracellular] => ADP [cytosol] + H+ [cytosol] + 2 phosphate [cytosol]. Phosphate transport via ABC system (EC 3.6.3.27), encoded by (525310.3.peg.1145 and 525310.3.peg.1146 and 525310.3.peg.1147 and 525310.3.peg.1148 and 525310.3.peg.1149) or (525310.3.peg.2531 and 525310.3.peg.2532 and 525310.3.peg.2533 and 525310.3.peg.2534 and 525310.3.peg.2535) or 525310.3.peg.915.
- ATP-energy [cytosol] + H2O [cytosol] + Taurine [extracellular] => ADP [cytosol] + H+ [cytosol] + phosphate [cytosol] + Taurine [cytosol]. Taurine transport via ABC system (EC 3.6.3.36), encoded by 525310.3.peg.1281 and 525310.3.peg.1282 and 525310.3.peg.1283 and 525310.3.peg.1284.
- ATP-energy [cytosol] + H2O [cytosol] + Thiamin [extracellular] => ADP [cytosol] + H+ [cytosol] + phosphate [cytosol] + Thiamin [cytosol]. Thiamine transport via ABC system, encoded by 525310.3.2826_25.peg.
- D-glucuronate [extracellular] + H+ [extracellular] <=> D-glucuronate [cytosol] + H+ [cytosol]. Glucuronate transport in via proton symport, no gene assigned.
- ATP-energy [cytosol] + H2O [cytosol] + Melibiose [extracellular] => ADP [cytosol] + H+ [cytosol] + Melibiose [cytosol] + phosphate [cytosol]. Melibiose transport via ABC system (import), no gene assigned.
- ATP-energy [cytosol] + Glycine betaine [extracellular] + H2O [cytosol] => ADP [cytosol] + Glycine betaine [cytosol] + H+ [cytosol] + phosphate [cytosol]. Glycine betaine transport via ABC system, encoded by (525310.3.peg.1844 and 525310.3.peg.1845 and 525310.3.peg.1846) or (525310.3.peg.751 and 525310.3.peg.752).
- ATP-energy [cytosol] + H2O [cytosol] + Nickel [extracellular] => ADP [cytosol] + H+ [cytosol] + Nickel [cytosol] + phosphate [cytosol]. Nickel transport via ABC system (EC 3.6.3.24), encoded by 525310.3.peg.1076.
- ATP-energy [cytosol] + H2O [cytosol] + L-proline [extracellular] => ADP [cytosol] + H+ [cytosol] + phosphate [cytosol] + L-proline [cytosol]. L-proline transport via ABC system, encoded by 525310.3.peg.751 and 525310.3.peg.752.
- D-gluconate [extracellular] + H+ [extracellular] <=> D-gluconate [cytosol] + H+ [cytosol]. D-gluconate transport via proton symport, reversible, encoded by 525310.3.peg.1868.
- L-asparagine [extracellular] + H+ [extracellular] <=> L-asparagine [cytosol] + H+ [cytosol]. L-asparagine reversible transport via proton symport, no gene assigned.
- L-aspartate [extracellular] + H+ [extracellular] <=> L-aspartate [cytosol] + H+ [cytosol]. L-aspartate reversible transport via proton symport, no gene assigned.
- ATP-energy [cytosol] + Cadmium [cytosol] + H2O [cytosol] => ADP [cytosol] + Cadmium [extracellular] + H+ [cytosol] + phosphate [cytosol]. Cadmium transport out via ABC system (EC 3.6.3.3, 3.6.3.46), encoded by 525310.3.peg.2288 or 525310.3.peg.2725.
- ATP-energy [cytosol] + Fe2+ [extracellular] + H2O [cytosol] => ADP [cytosol] + Fe2+ [cytosol] + H+ [cytosol] + phosphate [cytosol]. Iron (II) transport via ABC system, encoded by 525310.3.peg.499.
- ATP-energy [cytosol] + Fe3+ [extracellular] + H2O [cytosol] => ADP [cytosol] + Fe3+ [cytosol] + H+ [cytosol] + phosphate [cytosol]. Iron (III) transport via ABC system (EC 3.6.3.30), no gene assigned.
- ATP-energy [cytosol] + Glycyl-L-tyrosine [extracellular] + H2O [cytosol] => ADP [cytosol] + Glycyl-L-tyrosine [cytosol] + H+ [cytosol] + phosphate [cytosol]. Glycyl-L-tyrosine transport via ABC system, encoded by 525310.3.peg.100 or (525310.3.peg.1710 and 525310.3.peg.1711 and 525310.3.peg.1712 and 525310.3.peg.1713 and 525310.3.peg.1715 and 525310.3.peg.1716 and 525310.3.peg.1717) or 525310.3.peg.2448 or 525310.3.peg.481 or 525310.3.peg.516 or 525310.3.peg.773 or 525310.3.peg.909 or 525310.3.peg.974.
- H+ [extracellular] + L-isoleucine [extracellular] <=> H+ [cytosol] + L-isoleucine [cytosol]. L-isoleucine reversible transport via proton symport, encoded by 525310.3.peg.1141 or 525310.3.peg.1302.
- H+ [extracellular] + L-leucine [extracellular] <=> H+ [cytosol] + L-leucine [cytosol]. L-leucine reversible transport via proton symport, encoded by 525310.3.peg.1141 or 525310.3.peg.1302.
- ATP-energy [cytosol] + H2O [cytosol] + D-Methionine [extracellular] => ADP [cytosol] + H+ [cytosol] + D-Methionine [cytosol] + phosphate [cytosol]. D-methionine transport via ABC system, encoded by (525310.3.peg.1133 and 525310.3.peg.1134) or (525310.3.peg.2024 and 525310.3.peg.2025) or (525310.3.peg.678 and 525310.3.peg.679).
- ATP-energy [cytosol] + H2O [cytosol] + L-Methionine Sulfoxide [extracellular] => ADP [cytosol] + H+ [cytosol] + L-Methionine Sulfoxide [cytosol] + phosphate [cytosol]. L-methionine S-oxide transport via ABC system, encoded by (525310.3.peg.1133 and 525310.3.peg.1134) or (525310.3.peg.2024 and 525310.3.peg.2025) or (525310.3.peg.678 and 525310.3.peg.679).
- ATP-energy [cytosol] + H2O [cytosol] + L-methionine-R-sulfoxide [extracellular] => ADP [cytosol] + H+ [cytosol] + L-methionine-R-sulfoxide [cytosol] + phosphate [cytosol]. L-methionine R-oxide transport via ABC system, encoded by (525310.3.peg.1133 and 525310.3.peg.1134) or (525310.3.peg.2024 and 525310.3.peg.2025) or (525310.3.peg.678 and 525310.3.peg.679).
- ATP-energy [cytosol] + H2O [cytosol] + L-methionine [extracellular] => ADP [cytosol] + H+ [cytosol] + L-methionine [cytosol] + phosphate [cytosol]. L-methionine transport via ABC system, encoded by 525310.3.1132_23.peg or 525310.3.1133_24.peg or 525310.3.1134_25.peg or 525310.3.2023_23.peg or 525310.3.2024_24.peg or 525310.3.2025_25.peg or 525310.3.24_26.peg or 525310.3.25_27.peg or 525310.3.26_28.peg or 525310.3.677_23.peg or 525310.3.678_24.peg or 525310.3.679_25.peg.
- ATP-energy [cytosol] + H2O [cytosol] + Magnesium (Mg2+) [extracellular] => ADP [cytosol] + H+ [cytosol] + Magnesium (Mg2+) [cytosol] + phosphate [cytosol]. Magnesium transport via ABC system (EC 3.6.3.2), no gene assigned.
- H+ [extracellular] + L-serine [extracellular] <=> H+ [cytosol] + L-serine [cytosol]. L-serine reversible transport via proton symport, encoded by 525310.3.peg.1272 or 525310.3.peg.2102 or 525310.3.peg.2473 or 525310.3.peg.267 or 525310.3.peg.758 or 525310.3.peg.796.
- H+ [extracellular] + L-valine [extracellular] <=> H+ [cytosol] + L-valine [cytosol]. L-valine reversible transport via proton symport, encoded by 525310.3.peg.1141 or 525310.3.peg.1302.
- H+ [extracellular] + L-histidine [extracellular] <=> H+ [cytosol] + L-histidine [cytosol]. L-histidine reversible transport via proton symport, no gene assigned.
- H+ [extracellular] + L-threonine [extracellular] <=> H+ [cytosol] + L-threonine [cytosol]. L-threonine reversible transport via proton symport, no gene assigned.
- H+ [extracellular] + L-tyrosine [extracellular] <=> H+ [cytosol] + L-tyrosine [cytosol]. L-tyrosine reversible transport via proton symport, encoded by 525310.3.1335.peg or 525310.3.1336.peg.
- Adenosylcobalamin [extracellular] + ATP-energy [cytosol] + H2O [cytosol] => Adenosylcobalamin [cytosol] + ADP [cytosol] + H+ [cytosol] + phosphate [cytosol]. Adenosylcobalamin transport via ABC system, encoded by 525310.3.186_59.peg or 525310.3.187_57.peg or 525310.3.189_58.peg.
- L-glutamate [extracellular] + H+ [extracellular] <=> L-glutamate [cytosol] + H+ [cytosol]. L-glutamate transport via proton symport, reversible, encoded by 525310.3.peg.1343.
- ATP-energy [cytosol] + Glycerol 3-phosphate [extracellular] + H2O [cytosol] => ADP [cytosol] + Glycerol 3-phosphate [cytosol] + H+ [cytosol] + phosphate [cytosol]. Sn-Glycerol 3-phosphate transport via ABC system (EC 3.6.3.20), encoded by (525310.3.peg.1210 and 525310.3.peg.1211 and 525310.3.peg.1212) or 525310.3.peg.334.
- ATP-energy [cytosol] + H2O [cytosol] + D-ribose [extracellular] => ADP [cytosol] + H+ [cytosol] + phosphate [cytosol] + D-ribose [cytosol]. D-ribose transport via ABC system (EC 3.6.3.17), encoded by 525310.3.peg.66.
- ATP-energy [cytosol] + H2O [cytosol] + Thiosulfate(2-) [extracellular] => ADP [cytosol] + H+ [cytosol] + phosphate [cytosol] + Thiosulfate(2-) [cytosol]. Thiosulfate transport via ABC system (EC 3.6.3.25), encoded by 525310.3.peg.1230 and 525310.3.peg.1234.
- ATP-energy [cytosol] + H2O [cytosol] + Hexanesulfonate [extracellular] => ADP [cytosol] + H+ [cytosol] + Hexanesulfonate [cytosol] + phosphate [cytosol]. Hexanesulfonate transport via ABC system, encoded by 525310.3.peg.1282 and 525310.3.peg.1283.
- ATP-energy [cytosol] + H2O [cytosol] + L-cysteate(1-) [extracellular] => ADP [cytosol] + H+ [cytosol] + L-cysteate(1-) [cytosol] + phosphate [cytosol]. L-cysteate transport via ABC system, encoded by 525310.3.peg.1282 and 525310.3.peg.1283.
- ATP-energy [cytosol] + H2O [cytosol] + 3-(n-Morpholino)Propanesulfonic Acid [extracellular] => ADP [cytosol] + H+ [cytosol] + 3-(n-Morpholino)Propanesulfonic Acid [cytosol] + phosphate [cytosol]. MOPS transport via ABC system, encoded by 525310.3.peg.1282 and 525310.3.peg.1283.
- ATP-energy [cytosol] + H2O [cytosol] + Methanesulfonate [extracellular] => ADP [cytosol] + H+ [cytosol] + Methanesulfonate [cytosol] + phosphate [cytosol]. Methanesulfonate transport via ABC system (periplasm), encoded by 525310.3.peg.1282 and 525310.3.peg.1283.
- Arsenobetaine [extracellular] + ATP-energy [cytosol] + H2O [cytosol] => ADP [cytosol] + Arsenobetaine [cytosol] + H+ [cytosol] + phosphate [cytosol]. Arsenobetaine transport in via ABC system, encoded by 525310.3.peg.1844 and 525310.3.peg.1845 and 525310.3.peg.1846.
- ATP-energy [cytosol] + Crotonobetaine [extracellular] + H2O [cytosol] => ADP [cytosol] + Crotonobetaine [cytosol] + H+ [cytosol] + phosphate [cytosol]. Crotono-betaine ABC transport, encoded by 525310.3.peg.1844 and 525310.3.peg.1845 and 525310.3.peg.1846.
- ATP-energy [cytosol] + 4-(trimethylammonio)butanoate [extracellular] + H2O [cytosol] => ADP [cytosol] + 4-(trimethylammonio)butanoate [cytosol] + H+ [cytosol] + phosphate [cytosol]. Gbbtn[c] ABC transport, encoded by 525310.3.peg.1844 and 525310.3.peg.1845 and 525310.3.peg.1846.
- ATP-energy [cytosol] + Gly-Cys [extracellular] + H2O [cytosol] => ADP [cytosol] + Gly-Cys [cytosol] + H+ [cytosol] + phosphate [cytosol]. Gly-Cys ABC transporter, encoded by 525310.3.peg.100 or (525310.3.peg.1710 and 525310.3.peg.1711 and 525310.3.peg.1712 and 525310.3.peg.1713 and 525310.3.peg.1715 and 525310.3.peg.1716 and 525310.3.peg.1717) or 525310.3.peg.2448 or 525310.3.peg.481 or 525310.3.peg.516 or 525310.3.peg.773 or 525310.3.peg.909 or 525310.3.peg.974.
- H+ [extracellular] + Uracil [extracellular] => H+ [cytosol] + Uracil [cytosol]. Uracil transport in via proton symport, encoded by 525310.3.peg.1196 or 525310.3.peg.1591 or 525310.3.peg.181.
- Cytosine [extracellular] + H+ [extracellular] => Cytosine [cytosol] + H+ [cytosol]. Cytosine transport in via proton symport, encoded by 525310.3.peg.1196 or 525310.3.peg.181.
- H+ [extracellular] + Xanthine [extracellular] => H+ [cytosol] + Xanthine [cytosol]. Xanthine transport in via proton symport, encoded by 525310.3.1584.peg or 525310.3.368.peg or 525310.3.880.peg.
- ATP-energy [cytosol] + H2O [cytosol] + Mannotriose (beta-1,4) [extracellular] => ADP [cytosol] + H+ [cytosol] + Mannotriose (beta-1,4) [cytosol] + phosphate [cytosol]. Mannotriose transport via ABC transporter, no gene assigned.
- Diacetyl [cytosol] + H+ [extracellular] => Diacetyl [extracellular] + H+ [cytosol]. Diacetyl transport out via proton antiport, no gene assigned.
- R-6-Hydroxywarfarin Glucuronate [extracellular] + H+ [extracellular] => R-6-Hydroxywarfarin Glucuronate [cytosol] + H+ [cytosol]. Glucuronate transport in via proton symport R-6-Hydroxywarfarin Glucuronate, no gene assigned.
- R-6-Hydroxywarfarin [cytosol] => R-6-Hydroxywarfarin [extracellular]. Beta-glucuronidase reaction product export R-6-Hydroxywarfarin, no gene assigned.
- R-7-Hydroxy Warfarin Glucuronate [extracellular] + H+ [extracellular] => R-7-Hydroxy Warfarin Glucuronate [cytosol] + H+ [cytosol]. Glucuronate transport in via proton symport R-7-Hydroxy Warfarin Glucuronate, no gene assigned.
- R-7-Hydroxywarfarin [cytosol] => R-7-Hydroxywarfarin [extracellular]. Beta-glucuronidase reaction product export R-7-Hydroxywarfarin, no gene assigned.
- R-8-Hydroxywarfarin Glucuronate [extracellular] + H+ [extracellular] => R-8-Hydroxywarfarin Glucuronate [cytosol] + H+ [cytosol]. Glucuronate transport in via proton symport R-8-Hydroxywarfarin Glucuronate, no gene assigned.
- R-8-Hydroxywarfarin [cytosol] => R-8-Hydroxywarfarin [extracellular]. Beta-glucuronidase reaction product export R-8-Hydroxywarfarin, no gene assigned.
- 2-Succinyl-6-hydroxy-2,4-cyclohexadiene-1-carboxylate [extracellular] <=> 2-Succinyl-6-hydroxy-2,4-cyclohexadiene-1-carboxylate [cytosol]. Transport of 2-Succinyl-6-hydroxy-2,4-cyclohexadiene-1-carboxylate, hypothetical reaction, no gene assigned.
- L-arginine [extracellular] + L-Ornithine [cytosol] <=> L-arginine [cytosol] + L-Ornithine [extracellular]. Y+Lat2 Utilized Transport, encoded by 525310.3.146.peg or 525310.3.1598.peg or 525310.3.378.peg or 525310.3.527.peg or 525310.3.859.peg.
- ATP-energy [cytosol] + Cu2+ [extracellular] + H2O [cytosol] => ADP [cytosol] + Cu2+ [cytosol] + H+ [cytosol] + phosphate [cytosol]. Copper transport via ABC system (EC 3.6.3.4), encoded by 525310.3.peg.2288 or 525310.3.peg.2725.
- ATP-energy [cytosol] + Cu2+ [cytosol] + H2O [cytosol] => ADP [cytosol] + Cu2+ [extracellular] + H+ [cytosol] + phosphate [cytosol]. Copper export via ATPase (EC 3.6.3, 3.6.3.4), encoded by 525310.3.peg.2288 or 525310.3.peg.2725.
- H+ [extracellular] + Sulfate [extracellular] <=> H+ [cytosol] + Sulfate [cytosol]. Sulfate transport in via proton symport, no gene assigned.
- ATP-energy [cytosol] + H2O [cytosol] + Sulfate [cytosol] => ADP [cytosol] + H+ [cytosol] + phosphate [cytosol] + Sulfate [extracellular]. Active Transport, encoded by 525310.3.peg.1230 and 525310.3.peg.1231 and 525310.3.peg.1232 and 525310.3.peg.1233 and 525310.3.peg.1234.
- ATP-energy [cytosol] + H2O [cytosol] + Zinc [extracellular] => ADP [cytosol] + H+ [cytosol] + phosphate [cytosol] + Zinc [cytosol]. Zinc transport via ABC system (EC 3.6.3.5), encoded by 525310.3.peg.1305 and 525310.3.peg.2685 and 525310.3.peg.2686.
- H+ [extracellular] + Potassium [extracellular] + Zinc [cytosol] <=> H+ [cytosol] + Potassium [cytosol] + Zinc [extracellular]. Zinc (II) Ion Transport (Antiport), encoded by 525310.3.peg.1774.